Proteus mirabilis ATCC 35198 (AlGepe/BioDataAnalysis): Vitamin B2 metabolism
Organism: Proteus penneri ATCC 35198
13 reactions and 19 genes.

- D-ribulose 5-phosphate(2-) => proton + 3,4-dihydroxy-2-butanone 4-phosphate + Formate in the cytosol. 3,4-Dihydroxy-2-butanone-4-phosphate synthase (EC 4.1.99.12), encoded by g.1703.peg.3779 and g.1703.peg.2402.
- 3,4-dihydroxy-2-butanone 4-phosphate + 4-(1-D-Ribitylamino)-5-aminouracil => 2 Water + hydrogenphosphate + 6,7-Dimethyl-8-(1-D-ribityl)lumazine in the cytosol. riboflavin synthase (EC 2.5.1.9), encoded by g.1703.peg.1350.
- 2 6,7-Dimethyl-8-(1-D-ribityl)lumazine => Riboflavin + 4-(1-D-Ribitylamino)-5-aminouracil in the cytosol. riboflavin synthase (EC 2.5.1.9), encoded by g.1703.peg.3089.
- proton + Nicotinamide adenine dinucleotide - reduced + Riboflavin => Nicotinamide adenine dinucleotide + Reduced riboflavin in the cytosol. flavin reductase (NAD) (EC 1.5.1.36, 1.5.1.41), encoded by g.1703.peg.4032.
- ATP + Riboflavin => proton + ADP + FMN in the cytosol. riboflavin kinase (EC 2.7.1.26), encoded by (g.1703.peg.1106 or g.1703.peg.1797) and (g.1703.peg.1797 or g.1703.peg.1106).
- proton + ATP + FMN => Diphosphate + Flavin adenine dinucleotide oxidized in the cytosol. FMN adenylyltransferase (EC 2.7.7.2), encoded by (g.1703.peg.1106 or g.1703.peg.1797) and (g.1703.peg.1797 or g.1703.peg.1106).
- 4 proton + O2 + 4 Fe2+ => 2 Water + 4 Fe3+ in the cytosol. ferroxidase (EC 1.16.3.1), encoded by g.1703.peg.3681 or g.1703.peg.3943.
- 3 Water + GTP => 2 proton + Diphosphate + Formate + 2,5-Diamino-6-hydroxy-4-(5-phosphoribosylamino)-pyrimidine in the cytosol. GTP cyclohydrolase II (EC 3.5.4.25), encoded by g.1703.peg.3779.
- proton + Water + 2,5-Diamino-6-hydroxy-4-(5-phosphoribosylamino)-pyrimidine => Ammonium + 5-Amino-6-(5-phosphoribosylamino)uracil in the cytosol. diaminohydroxyphosphoribosylaminopyrimidine deaminase (EC 3.5.4.26), encoded by (g.1703.peg.1995 and g.1703.peg.1995) or g.1703.peg.32 or g.1703.peg.472.
- proton + Nicotinamide adenine dinucleotide phosphate - reduced + 5-Amino-6-(5-phosphoribosylamino)uracil => Nicotinamide adenine dinucleotide phosphate + 5-Amino-6-(5-phosphoribitylamino)uracil in the cytosol. 5-amino-6-(5-phosphoribosylamino)uracil reductase (EC 1.1.1.193), encoded by g.1703.peg.1995 or g.1703.peg.1995.
- Water + 5-Amino-6-(5-phosphoribitylamino)uracil => hydrogenphosphate + 4-(1-D-Ribitylamino)-5-aminouracil in the cytosol. pyrimidine phosphatase (EC 3.1.3.-), encoded by unknown gene.
- ATP + GTP => proton + AMP + Guanosine 3-diphosphate 5-triphosphate in the cytosol. GTP diphosphokinase (EC 2.7.6.5), encoded by g.1703.peg.1381 or g.1703.peg.69 or g.1703.peg.178.
- Water + NMN => hydrogenphosphate + N-Ribosylnicotinamide in the cytosol. 5-nucleotidase (dTMP) (EC 3.1.3.35, 3.1.3.5, 3.1.3.89), encoded by g.1703.peg.614 or g.1703.peg.1380 or g.1703.peg.557 or g.1703.peg.3701.

Genes: g.1703.peg.1995, g.1703.peg.3779, g.1703.peg.2402, g.1703.peg.32, g.1703.peg.472, g.1703.peg.3681, g.1703.peg.3943, g.1703.peg.4032, g.1703.peg.1106, g.1703.peg.1797, g.1703.peg.1381, g.1703.peg.69, g.1703.peg.178, g.1703.peg.614, g.1703.peg.1380, g.1703.peg.557, g.1703.peg.3701, g.1703.peg.1350, g.1703.peg.3089